methyl ketone biosynthesis (engineered) in an organism or community that the file does not name
Subsystem of filtered-Reactions.tbl (DriesClose/Validation-PaRMMoSaHN), a genome-scale metabolic model of an organism or community that the file does not name. It holds 5 reactions and 1 gene.

1. acyl-CoA oxidase (octadecanoyl-CoA), peroxisomal (rxn09475_c0), EC 1.3.3.6
   H+ + O2 + strcoa -> H2O2 + (2E)-Octadecenoyl-CoA  (cytosol)
   Genes: NOEMGP_14465

2. acyl-CoA oxidase (hexadecanoyl-CoA), peroxisomal (rxn09476_c0), EC 1.3.3.6
   O2 + Palmitoyl-CoA -> H2O2 + (2E)-Hexadecenoyl-CoA  (cytosol)
   Genes: NOEMGP_14465

3. acyl-CoA oxidase (rxn09477_c0), EC 1.3.3.6
   O2 + Myristoyl-CoA -> H2O2 + (2E)-Tetradecenoyl-CoA  (cytosol)
   Genes: NOEMGP_14465

4. acyl-CoA oxidase (dodecanoyl-CoA), peroxisomal (rxn09478_c0), EC 1.3.3.6
   O2 + Lauroyl-CoA -> H2O2 + (2E)-Dodecenoyl-CoA  (cytosol)
   Genes: NOEMGP_14465

5. acyl-CoA oxidase (decanoyl-CoA), peroxisomal (rxn09479_c0), EC 1.3.3.6
   O2 + Decanoyl-CoA -> H2O2 + (2E)-Decenoyl-CoA  (cytosol)
   Genes: NOEMGP_14465